One subsystem of Enterobacter-Hormaechei (paromita98/RECONSTRUCTION-OF-GENOME-SCALE-METABOLIC-MODEL), a genome-scale metabolic model of Enterobacter hormaechei: 5 reactions and 3 genes.

reaction | equation | compartment | EC | gene rule | PMID
O-acetyl-L-homoserine:methanethiol 3-amino-3-carboxypropyltransferase | MTTL + O-Acetyl-L-homoserine -> H+ + L-Methionine + Acetate | cytosol | 2.5.1.49 | - | -
O-acetyl-L-homoserine:hydrogen sulfide S-(3-amino-3-carboxypropyl)transferase | O-Acetyl-L-homoserine + H2S -> Acetate + Homocysteine | cytosol | 2.5.1.49 | - | -
5-Methylthio-5-deoxy-D-ribose-1-phosphate ketol-isomerase | methylthioribose-1-phosphate <-> methylthioribulose-1-phosphate | cytosol | 5.3.1.23 | NZ_CP035385_1_1227572_1228537 | -
O3-acetyl-L-serine:thiosulfate 2-amino-2-carboxyethyltransferase (reducing, L-cysteine-forming) | O-Acetyl-L-serine + H2S2O3 + trdrd -> H+ + Acetate + Sulfite + L-Cysteine + trdox | cytosol | 2.5.1.47 | NZ_CP035385_1_3371141_3372076 or NZ_CP035385_1_3376790_3376305 | -
S-methyl-5-thioribose-1-phosphate isomerase | 5-Deoxyribose-1-phosphate <-> 5-deoxy-D-ribulose-1-phosphate-c0 | cytosol | 5.3.1.23 | NZ_CP035385_1_1227572_1228537 | -

Subsystem: S-methyl-5-thio-alpha-D-ribose 1-phosphate degradation II